One subsystem of SRR9206247.asm1 (Gibbons-Lab/2021_microbiome_course_data), a genome-scale metabolic model of an organism or community that the file does not name: 33 reactions and 23 genes.
The model file names no subsystems; reactions are grouped by the subsystem or pathway that their identifiers have in BiGG, VMH, KEGG or MetaCyc, so a group may be only a fragment of its pathway.

- (S)-2-Acetolactate → 2-Oxo-3-hydroxyisovalerate in the cytosol. 2-Acetolactate methylmutase, encoded by k141_174_13.
- (R)-2,3-Dihydroxy-3-methylbutanoate + NADP+ ⇌ 2-Oxo-3-hydroxyisovalerate + H+ + NADPH in the cytosol. (R)-2,3-Dihydroxy-3-methylbutanoate:NADP+ oxidoreductase, encoded by k141_174_13.
- 2 methylbutyraldehyde + H2O + NAD+ ⇌ 2 methyl butanoic acid + 2 H+ + NADH in the cytosol. 2 methylbutanal dehydrogenase acid forming, no gene assigned.
- 2 methyl butanoic acid [cytosol] + H+ [cytosol] ⇌ 2 methyl butanoic acid [extracellular space] + H+ [extracellular space]. 2 methylbutanoic acid transport H symport, no gene assigned.
- (S)-2-Acetolactate + Thiamine diphosphate ⇌ Hydroxy ethyl Thiamin diphosphate + Pyruvate in the cytosol. Acetolactate synthase (EC 2.2.1.6), encoded by k141_174_16.
- O-Acetyl-L-serine + Reduced thioredoxin + Thiosulfate → Acetate + L-Cysteine + Sulfite + Oxidized thioredoxin + H+ in the cytosol. O3-Acetyl-L-serine acetate-lyase (adding hydrogen sulfide), encoded by k141_180_44.
- 2-Oxoglutarate + L-Cysteine → L-Glutamate + Mercaptopyruvate in the cytosol. Aspartate transaminase, encoded by k141_130_11.
- L-Alanine + H2O + NAD+ → H+ + NADH + Ammonium + Pyruvate in the cytosol. L-alanine dehydrogenase (EC 1.4.1.1), encoded by k141_111_168.
- 4-Phospho-L-aspartate + NADPH + H+ ⇌ L-Aspartate 4-semialdehyde + NADP+ + Phosphate in the cytosol. Aspartate-semialdehyde dehydrogenase, encoded by k141_117_20.
- L-Aspartate 4-semialdehyde + H+ + NADPH + Putrescine → Carboxyspermidine + H2O + NADP+ in the cytosol. Carboxyspermidine dehydrogenase (EC 1.5.1.43), encoded by k141_157_9.
- Carboxyspermidine + H+ → CO2 + Spermidine in the cytosol. Carboxynorspermidine decarboxylase (EC 4.1.1.96), encoded by k141_44_12.
- 2 ATP + L-Glutamine + H2O + Bicarbonate → 2 ADP + Carbamoyl phosphate + L-Glutamate + 2 H+ + Phosphate in the cytosol. Carbamoyl-phosphate synthase (glutamine-hydrolysing), encoded by k141_125_20 and k141_125_21.
- 5-O-(1-Carboxyvinyl)-3-phosphoshikimate → Chorismate + Phosphate in the cytosol. Chorismate synthase, encoded by k141_174_23.
- O-Acetyl-L-serine + L-Homocysteine → Acetate + L-Cystathionine + H+ in the cytosol. Cystathionine gamma-lyase, encoded by k141_179_34.
- D-Erythrose 4-phosphate + H2O + Phosphoenolpyruvate → 2-Dehydro-3-deoxy-D-arabino-heptonate 7-phosphate + Phosphate in the cytosol. 3-deoxy-D-arabino-heptulosonate 7-phosphate synthetase, encoded by k141_183_12.
- Acetyl-CoA + 2-Oxoglutarate + H2O + 2 H+ → CoA + 2 Hydroxybutane 1 2 4 tricarboxylate C7H7O7 in the cytosol. Homocitrate synthase, encoded by k141_9_2 or k141_9_5.
- 3-Carboxy-2-hydroxy-4-methylpentanoate + NAD+ → (2S)-2-isopropyl-3-oxosuccinate + H+ + NADH in the cytosol. 3-isopropylmalate dehydrogenase, encoded by k141_9_6.
- (2S)-2-isopropyl-3-oxosuccinate + H+ → 4-Methyl-2-oxopentanoate + CO2 in the cytosol. (2S)-2-isopropyl-3-oxosuccinate decarboxylation (spontaneous), no gene assigned.
- L-Arogenate + Oxaloacetate ⇌ L-Aspartate + Prephenate + H+ in the cytosol. L-Aspartate 2-oxoglutarate aminotransferase, encoded by k141_107_64.
- L-Aspartate + ATP + L-Citrulline → AMP + N(omega)-(L-Arginino)succinate + Diphosphate + H+ in the cytosol. Argininosuccinate synthase, reversible, encoded by k141_117_199.
- LL-2,6-Diaminoheptanedioate + 2-Oxoglutarate → L-Glutamate + H2O + H+ + 2,3,4,5-Tetrahydrodipicolinate in the cytosol. LL-diaminopimelate aminotransferase (EC 2.6.1.83), encoded by k141_107_64.
- L-Histidinol + NAD+ → H+ + L-Histidinal + NADH in the cytosol. L-Histidinol NAD oxidoreductase, encoded by k141_127_40.
- H2O + L-Histidinal + NAD+ → 2 H+ + L-Histidine + NADH in the cytosol. L-Histidinal NAD oxidoreductase, encoded by k141_127_40.
- H2O + 1-(5-Phosphoribosyl)-ATP → Diphosphate + 1-(5-Phosphoribosyl)-AMP + H+ in the cytosol. Phosphoribosyl-ATP pyrophosphatase, encoded by k141_113_24.
- 2-Methylbutanoyl-CoA + Phosphate → 2 methylbutanoyl p + CoA in the cytosol. 2 oxobutanoyl coa phosphotransacetylation, encoded by k141_117_48.
- 2 methylbutanoyl p + ADP → 2 methyl butanoic acid + ATP in the cytosol. 2 methylbutanoyl p acyl kinase, encoded by k141_117_49.
- Isovaleryl-CoA + Phosphate → CoA + Isovaleryl phosphate in the cytosol. Isovaleryl coa phosphotransacetylation, encoded by k141_117_48.
- ADP + Isovaleryl phosphate → 3 methylbutanoic acid + ATP in the cytosol. Isovaleryl p acyl kinase, encoded by k141_117_49.
- Isobutyryl-CoA + Phosphate → CoA + Isobutyryl phosphate in the cytosol. Isobutyryl phosphotransacetylase, encoded by k141_117_48.
- ADP + Isobutyryl phosphate → 2 methylpropanoic acid + ATP in the cytosol. Isobutyryl p acyl kinase, encoded by k141_117_49.
- 2 methylpropanoic acid [cytosol] + H+ [cytosol] ⇌ 2 methylpropanoic acid [extracellular space] + H+ [extracellular space]. 2 methylpropanoic acid transport H symport, no gene assigned.
- ATP + Shikimate → ADP + Shikimate 5-phosphate + H+ in the cytosol. Shikimate kinase, encoded by k141_154_12.
- L-Homoserine + O-Phospho-L-serine → O-Phospho-L-homoserine + L-Serine in the cytosol. Phosphoserine:homoserine phosphotransferase, no gene assigned.

Genes: k141_174_13, k141_117_49, k141_174_16, k141_180_44, k141_111_168, k141_117_199, k141_117_20, k141_130_11, k141_125_20, k141_125_21, k141_174_23, k141_44_12, k141_157_9, k141_179_34, k141_183_12, k141_9_2, k141_9_5, k141_9_6, k141_107_64, k141_127_40, k141_113_24, k141_117_48, k141_154_12

Subsystem: Amino Acid Metabolism